Organism: Buchnera aphidicola str. Sg (Schizaphis graminum)
Category: Metabolite Pathway / Metabolic
Propagated by homology from SMP0000938

## Description
The pathways of the metabolism of phenylalaline begins with the conversion of chorismate to prephenate through a P-protein (chorismate mutase:pheA). Prephenate then interacts with a hydrogen ion through the same previous enzyme resulting in a release of carbon dioxide, water and a phenolpyruvic acid. Three enzymes those enconde by tyrB, aspC and ilvE are involved in catalyzing the third step of these pathways, all three can contribute to the synthesis of phenylalanine: only tyrB and aspC contribute to biosynthesis of tyrosine. Phenolpyruvic acid can also be obtained from a reversivle reaction with ammonia, a reduced acceptor and a D-amino acid dehydrogenase, resulting in a water, an acceptor and a D-phenylalanine, which can be then transported into the periplasmic space by aromatic amino acid exporter. L-phenylalanine also interacts in two reversible reactions, one involved with oxygen through a catalase peroxidase resulting in a carbon dioxide and 2-phenylacetamide. The other reaction involved an interaction with oxygen through a phenylalanine aminotransferase resulting in a oxoglutaric acid and phenylpyruvic acid. L-phenylalanine can be imported into the cytoplasm through an aromatic amino acid:H+ symporter AroP. The compound can also be imported into the periplasmic space through a transporter: L-amino acid efflux transporter.

Pathway: Phenylalanine Metabolism (SMP0420323)